A KEGG organism pathway
Organism: Alteromonas stellipolaris R10SW13 (Prokaryotes > Bacteria > other Gammaproteobacteria > Alteromonas) (part 3 of 9)
Derived from the reference map by orthology, which does not show that the pathway is active here.

Reaction sequence 21:
(3) alpha-D-Glucosamine 1-phosphate <=> N-Acetyl-alpha-D-glucosamine 1-phosphate. Acetyl-CoA + alpha-D-Glucosamine 1-phosphate <=> CoA + N-Acetyl-alpha-D-glucosamine 1-phosphate (R05332, EC 2.3.1.157). Catalysed by bifunctional UDP-N-acetylglucosamine pyrophosphorylase / glucosamine-1-phosphate N-acetyltransferase: glmU (AVL56_18875).
(4) N-Acetyl-alpha-D-glucosamine 1-phosphate <=> UDP-N-acetyl-alpha-D-glucosamine. UTP + N-Acetyl-alpha-D-glucosamine 1-phosphate <=> Diphosphate + UDP-N-acetyl-alpha-D-glucosamine (R00416, EC 2.7.7.23). Catalysed by bifunctional UDP-N-acetylglucosamine pyrophosphorylase / glucosamine-1-phosphate N-acetyltransferase: glmU.
(5) UDP-N-acetyl-alpha-D-glucosamine <=> UDP-N-acetyl-3-(1-carboxyvinyl)-D-glucosamine. Phosphoenolpyruvate + UDP-N-acetyl-alpha-D-glucosamine <=> UDP-N-acetyl-3-(1-carboxyvinyl)-D-glucosamine + Orthophosphate (R00660, EC 2.5.1.7). Catalysed by UDP-N-acetylglucosamine 1-carboxyvinyltransferase: AVL56_03920.
(6) UDP-N-acetyl-3-(1-carboxyvinyl)-D-glucosamine <=> UDP-N-acetylmuramate. UDP-N-acetylmuramate + NAD+ <=> UDP-N-acetyl-3-(1-carboxyvinyl)-D-glucosamine + NADH + H+ (R03191, EC 1.3.1.98). Catalysed by UDP-N-acetylmuramate dehydrogenase: AVL56_17170. Alternatively: UDP-N-acetylmuramate + NADP+ <=> UDP-N-acetyl-3-(1-carboxyvinyl)-D-glucosamine + NADPH + H+ (R03192, EC 1.3.1.98). Catalysed by UDP-N-acetylmuramate dehydrogenase: AVL56_17170.

Reaction sequence 22:
(1) Chorismate <=> Anthranilate. Chorismate + Ammonia <=> Anthranilate + Pyruvate + H2O (R00985, EC 4.1.3.27). Catalysed by anthranilate synthase component I: AVL56_08185; anthranilate synthase component II: AVL56_08190. Alternatively: Chorismate + L-Glutamine <=> Anthranilate + Pyruvate + L-Glutamate (R00986, EC 4.1.3.27). Catalysed by anthranilate synthase component I: AVL56_08185; anthranilate synthase component II: AVL56_08190.
(2) Anthranilate <=> N-(5-Phospho-D-ribosyl)anthranilate. N-(5-Phospho-D-ribosyl)anthranilate + Diphosphate <=> Anthranilate + 5-Phospho-alpha-D-ribose 1-diphosphate (R01073, EC 2.4.2.18). Catalysed by anthranilate phosphoribosyltransferase: AVL56_08195.
(3) N-(5-Phospho-D-ribosyl)anthranilate <=> 1-(2-Carboxyphenylamino)-1-deoxy-D-ribulose 5-phosphate (R03509, EC 5.3.1.24). Catalysed by indole-3-glycerol phosphate synthase / phosphoribosylanthranilate isomerase: AVL56_08200.
(4) 1-(2-Carboxyphenylamino)-1-deoxy-D-ribulose 5-phosphate <=> Indoleglycerol phosphate. 1-(2-Carboxyphenylamino)-1-deoxy-D-ribulose 5-phosphate <=> Indoleglycerol phosphate + CO2 + H2O (R03508, EC 4.1.1.48). Catalysed by indole-3-glycerol phosphate synthase / phosphoribosylanthranilate isomerase: AVL56_08200.
(5) Indoleglycerol phosphate <=> L-Tryptophan. L-Serine + Indoleglycerol phosphate <=> L-Tryptophan + D-Glyceraldehyde 3-phosphate + H2O (R02722, EC 4.2.1.20). Catalysed by tryptophan synthase alpha chain: AVL56_08210; tryptophan synthase beta chain: AVL56_08205.

Reaction sequence 23:
(1) Acetyl-CoA + Oxaloacetate <=> Citrate. Reaction R00351 (gltA, AVL56_15725), as in step 1 of reaction sequence 4.
(2) Citrate <=> cis-Aconitate. Reaction R01325 (acnA, AVL56_03630, AVL56_03640), as in step 2 of reaction sequence 4.
(3) cis-Aconitate <=> Isocitrate. Reaction R01900 (acnA, AVL56_03630, AVL56_03640), as in step 2 of reaction sequence 4.
(4) Isocitrate <=> Glyoxylate. Isocitrate <=> Succinate + Glyoxylate (R00479, EC 4.1.3.1). Catalysed by isocitrate/methylisocitrate lyase: AVL56_13870.
(5) Acetyl-CoA + Glyoxylate <=> (S)-Malate. (S)-Malate + CoA <=> Acetyl-CoA + H2O + Glyoxylate (R00472, EC 2.3.3.9). Catalysed by malate synthase: AVL56_13880.
(6) (S)-Malate <=> Oxaloacetate. Reaction R00342 (AVL56_16965), as in step 10 of reaction sequence 4.

Reaction sequence 24:
(1) L-Aspartate <=> 4-Phospho-L-aspartate. Reaction R00480 (AVL56_03650, thrA), as in step 1 of reaction sequence 11.
(2) 4-Phospho-L-aspartate <=> L-Aspartate 4-semialdehyde. Reaction R02291 (AVL56_08535, AVL56_12585), as in step 2 of reaction sequence 11.
(3) L-Aspartate 4-semialdehyde <=> L-Homoserine. L-Homoserine + NAD+ <=> L-Aspartate 4-semialdehyde + NADH + H+ (R01773, EC 1.1.1.3). Catalysed by bifunctional aspartokinase / homoserine dehydrogenase 1: thrA. Alternatively: L-Homoserine + NADP+ <=> L-Aspartate 4-semialdehyde + NADPH + H+ (R01775, EC 1.1.1.3). Catalysed by bifunctional aspartokinase / homoserine dehydrogenase 1: thrA.
(4) L-Homoserine <=> O-Phospho-L-homoserine. ATP + L-Homoserine <=> ADP + O-Phospho-L-homoserine (R01771, EC 2.7.1.39). Catalysed by homoserine kinase: AVL56_15525.
(5) O-Phospho-L-homoserine <=> L-Threonine. O-Phospho-L-homoserine + H2O <=> L-Threonine + Orthophosphate (R01466, EC 4.2.3.1). Catalysed by threonine synthase: AVL56_15520.

Reaction sequence 25 (genes listed for only part of it):
(1) AMP <=> IMP. Reaction R00181. No gene is listed for this step.
(2) IMP <=> Inosine. IMP + H2O <=> Inosine + Orthophosphate (R01126, EC 3.1.3.5, 3.1.3.-). Catalysed by 5'/3'-nucleotidase: AVL56_02785; GMP/IMP 5'-nucleotidase: AVL56_19220.
(3) From the substrate of step 1: AMP <=> Adenosine. AMP + H2O <=> Adenosine + Orthophosphate (R00183, EC 3.1.3.5). Catalysed by 5'/3'-nucleotidase: AVL56_02785.
(4) Adenosine <=> Inosine. Adenosine + H2O <=> Inosine + Ammonia (R01560, EC 3.5.4.4). Catalysed by adenosine deaminase: AVL56_07555; purine-nucleoside/S-methyl-5'-thioadenosine phosphorylase / adenosine deaminase: AVL56_13145.
(5) Inosine <=> Hypoxanthine. Inosine + Orthophosphate <=> Hypoxanthine + alpha-D-Ribose 1-phosphate (R01863, EC 2.4.2.1). Catalysed by purine-nucleoside/S-methyl-5'-thioadenosine phosphorylase / adenosine deaminase: AVL56_13145; purine/pyrimidine-nucleoside phosphorylase: AVL56_06630.
(6) Hypoxanthine <=> Xanthine. Hypoxanthine + NAD+ + H2O <=> Xanthine + NADH + H+ (R01768, EC 1.17.1.4). Catalysed by xanthine dehydrogenase YagR molybdenum-binding subunit: AVL56_12505; xanthine dehydrogenase YagS FAD-binding subunit: AVL56_12510; xanthine dehydrogenase small subunit: AVL56_07620; xanthine dehydrogenase large subunit: AVL56_07625; xanthine dehydrogenase YagT iron-sulfur-binding subunit: AVL56_12515.
(7) Xanthine <=> Urate. Xanthine + NAD+ + H2O <=> Urate + NADH + H+ (R02103, EC 1.17.1.4). Catalysed by xanthine dehydrogenase YagR molybdenum-binding subunit: AVL56_12505; xanthine dehydrogenase YagS FAD-binding subunit: AVL56_12510; xanthine dehydrogenase small subunit: AVL56_07620; xanthine dehydrogenase large subunit: AVL56_07625; xanthine dehydrogenase YagT iron-sulfur-binding subunit: AVL56_12515.

Reaction sequence 26:
(1) IMP <=> Xanthosine 5'-phosphate. IMP + NAD+ + H2O <=> Xanthosine 5'-phosphate + NADH + H+ (R01130, EC 1.1.1.205). Catalysed by IMP dehydrogenase: AVL56_13635.
(2) Xanthosine 5'-phosphate <=> GMP. ATP + Xanthosine 5'-phosphate + Ammonia <=> AMP + Diphosphate + GMP (R01230, EC 6.3.5.2). Catalysed by GMP synthase (glutamine-hydrolysing): guaA (AVL56_13630). Alternatively: ATP + Xanthosine 5'-phosphate + L-Glutamine + H2O <=> AMP + Diphosphate + GMP + L-Glutamate (R01231, EC 6.3.5.2). Catalysed by GMP synthase (glutamine-hydrolysing): guaA.
(3) GMP <=> GDP. ATP + GMP <=> ADP + GDP (R00332, EC 2.7.4.8). Catalysed by guanylate kinase: AVL56_00825.
(4) GDP <=> GTP. ATP + GDP <=> ADP + GTP (R00330, EC 2.7.4.6). Catalysed by nucleoside-diphosphate kinase: AVL56_13690.

Reaction sequence 27:
(1) UMP <=> UDP. ATP + UMP <=> ADP + UDP (R00158, EC 2.7.4.22). Catalysed by uridylate kinase: AVL56_04850.
(2) UDP <=> UTP. ATP + UDP <=> ADP + UTP (R00156, EC 2.7.4.6). Catalysed by nucleoside-diphosphate kinase: AVL56_13690.
(3) UTP <=> CTP. ATP + UTP + Ammonia <=> ADP + Orthophosphate + CTP (R00571, EC 6.3.4.2). Catalysed by CTP synthase: pyrG (AVL56_04560). Alternatively: ATP + UTP + L-Glutamine + H2O <=> ADP + Orthophosphate + CTP + L-Glutamate (R00573, EC 6.3.4.2). Catalysed by CTP synthase: pyrG.
(4) CTP <=> CDP. ATP + CDP <=> ADP + CTP (R00570, EC 2.7.4.6). Catalysed by nucleoside-diphosphate kinase: AVL56_13690.

Reaction sequence 28:
(1) D-Glucuronate <=> D-Fructuronate (R01482, EC 5.3.1.12). Catalysed by glucuronate isomerase: AVL56_12125.
(2) D-Fructuronate <=> D-Mannonate. D-Mannonate + NAD+ <=> D-Fructuronate + NADH + H+ (R02454, EC 1.1.1.57). Catalysed by fructuronate reductase: AVL56_12130.
(3) D-Mannonate <=> 2-Dehydro-3-deoxy-D-gluconate. D-Mannonate <=> 2-Dehydro-3-deoxy-D-gluconate + H2O (R05606, EC 4.2.1.8). Catalysed by mannonate dehydratase: AVL56_12215.
(4) 2-Dehydro-3-deoxy-D-gluconate <=> 2-Dehydro-3-deoxy-6-phospho-D-gluconate. ATP + 2-Dehydro-3-deoxy-D-gluconate <=> ADP + 2-Dehydro-3-deoxy-6-phospho-D-gluconate (R01541, EC 2.7.1.45). Catalysed by 2-dehydro-3-deoxygluconokinase: AVL56_12135, AVL56_16435.
(5) 2-Dehydro-3-deoxy-6-phospho-D-gluconate <=> Pyruvate + D-Glyceraldehyde 3-phosphate. 2-Dehydro-3-deoxy-6-phospho-D-gluconate <=> D-Glyceraldehyde 3-phosphate + Pyruvate (R05605, EC 4.1.2.14). Catalysed by 2-dehydro-3-deoxyphosphogluconate aldolase / (4S)-4-hydroxy-2-oxoglutarate aldolase: AVL56_11970, AVL56_16430.

Reaction sequence 29:
(1) L-Aspartate <=> Iminoaspartate. L-Aspartate + Oxygen <=> Iminoaspartate + Hydrogen peroxide (R00481, EC 1.4.3.16). Catalysed by L-aspartate oxidase: AVL56_13355.
(2) Iminoaspartate <=> Quinolinate. Quinolinate + 2 H2O + Orthophosphate <=> Iminoaspartate + Glycerone phosphate (R04292, EC 2.5.1.72). Catalysed by quinolinate synthase: AVL56_08900.
(3) Quinolinate <=> Nicotinate D-ribonucleotide. Nicotinate D-ribonucleotide + Diphosphate + CO2 <=> Quinolinate + 5-Phospho-alpha-D-ribose 1-diphosphate (R03348, EC 2.4.2.19). Catalysed by nicotinate-nucleotide pyrophosphorylase (carboxylating): AVL56_15200.
(4) Nicotinate D-ribonucleotide <=> Deamino-NAD+. ATP + Nicotinate D-ribonucleotide <=> Diphosphate + Deamino-NAD+ (R03005, EC 2.7.7.18). Catalysed by nicotinate-nucleotide adenylyltransferase: AVL56_06445.
(5) Deamino-NAD+ <=> NAD+. ATP + Deamino-NAD+ + Ammonia <=> AMP + Diphosphate + NAD+ (R00189, EC 6.3.1.5). Catalysed by NAD+ synthase: nadE (AVL56_13390).

Reaction sequence 30:
(1) Pantothenate <=> D-4'-Phosphopantothenate. ATP + Pantothenate <=> ADP + D-4'-Phosphopantothenate (R03018, EC 2.7.1.33). Catalysed by type III pantothenate kinase: AVL56_17160.
(2) D-4'-Phosphopantothenate <=> (R)-4'-Phosphopantothenoyl-L-cysteine. CTP + D-4'-Phosphopantothenate + L-Cysteine <=> CMP + Diphosphate + (R)-4'-Phosphopantothenoyl-L-cysteine (R04231, EC 6.3.2.5). Catalysed by phosphopantothenoylcysteine decarboxylase / phosphopantothenate---cysteine ligase: AVL56_00235.
(3) (R)-4'-Phosphopantothenoyl-L-cysteine <=> Pantetheine 4'-phosphate. (R)-4'-Phosphopantothenoyl-L-cysteine <=> Pantetheine 4'-phosphate + CO2 (R03269, EC 4.1.1.36). Catalysed by phosphopantothenoylcysteine decarboxylase / phosphopantothenate---cysteine ligase: AVL56_00235.
(4) Pantetheine 4'-phosphate <=> Dephospho-CoA. ATP + Pantetheine 4'-phosphate <=> Diphosphate + Dephospho-CoA (R03035, EC 2.7.7.3). Catalysed by pantetheine-phosphate adenylyltransferase: AVL56_00295.
(5) Dephospho-CoA <=> CoA. ATP + Dephospho-CoA <=> ADP + CoA (R00130, EC 2.7.1.24). Catalysed by dephospho-CoA kinase: coaE (AVL56_15220).

Reaction sequence 31:
(1) Pimeloyl-[acyl-carrier protein] <=> 8-Amino-7-oxononanoate. Pimeloyl-[acyl-carrier protein] + L-Alanine <=> 8-Amino-7-oxononanoate + Acyl-carrier protein + CO2 (R10124, EC 2.3.1.47). Catalysed by 8-amino-7-oxononanoate synthase: AVL56_08390.
(2) New starting compound: Pimeloyl-CoA <=> 8-Amino-7-oxononanoate. Pimeloyl-CoA + L-Alanine <=> 8-Amino-7-oxononanoate + CoA + CO2 (R03210, EC 2.3.1.47). Catalysed by 8-amino-7-oxononanoate synthase: AVL56_08390.
(3) 8-Amino-7-oxononanoate <=> 7,8-Diaminononanoate. S-Adenosyl-L-methionine + 8-Amino-7-oxononanoate <=> S-Adenosyl-4-methylthio-2-oxobutanoate + 7,8-Diaminononanoate (R03231, EC 2.6.1.62). Catalysed by adenosylmethionine---8-amino-7-oxononanoate aminotransferase: AVL56_08400.
(4) 7,8-Diaminononanoate <=> Dethiobiotin. ATP + 7,8-Diaminononanoate + CO2 <=> ADP + Orthophosphate + Dethiobiotin (R03182, EC 6.3.3.3). Catalysed by dethiobiotin synthetase: AVL56_08380.
(5) Dethiobiotin <=> Biotin. Dethiobiotin + Sulfur donor + 2 S-Adenosyl-L-methionine + 2 e- + 2 H+ <=> Biotin + 2 L-Methionine + 2 5'-Deoxyadenosine (R01078, EC 2.8.1.6). Catalysed by biotin synthase: AVL56_08395.

Reaction sequence 32:
(1) GTP <=> (8S)-3',8-Cyclo-7,8-dihydroguanosine 5'-triphosphate. GTP + S-Adenosyl-L-methionine + Reduced acceptor <=> (8S)-3',8-Cyclo-7,8-dihydroguanosine 5'-triphosphate + 5'-Deoxyadenosine + L-Methionine + Acceptor (R09394, EC 4.1.99.22). Catalysed by GTP 3',8-cyclase: moaA (AVL56_08335).
(2) (8S)-3',8-Cyclo-7,8-dihydroguanosine 5'-triphosphate <=> Precursor Z. (8S)-3',8-Cyclo-7,8-dihydroguanosine 5'-triphosphate + H2O <=> Precursor Z + Diphosphate (R11372, EC 4.6.1.17). Catalysed by cyclic pyranopterin monophosphate synthase: moaC (AVL56_11540).
(3) Precursor Z <=> Molybdopterin. Precursor Z + 2 Thiocarboxy-[sulfur-carrier protein] <=> Molybdopterin + 2 Sulfur-carrier protein (R09395, EC 2.8.1.12). Catalysed by molybdopterin synthase catalytic subunit: AVL56_11530.
(4) Molybdopterin <=> Adenylated molybdopterin. ATP + Molybdopterin <=> Diphosphate + Adenylated molybdopterin (R09726, EC 2.7.7.75). Catalysed by molybdopterin adenylyltransferase: AVL56_11545.
(5) Adenylated molybdopterin <=> Molybdoenzyme molybdenum cofactor. Adenylated molybdopterin + Molybdate <=> Molybdoenzyme molybdenum cofactor + AMP + H2O (R09735, EC 2.10.1.1). Catalysed by molybdopterin molybdotransferase: AVL56_05975.

Reaction sequence 33:
(1) IMP <=> N6-(1,2-Dicarboxyethyl)-AMP. GTP + IMP + L-Aspartate <=> GDP + Orthophosphate + N6-(1,2-Dicarboxyethyl)-AMP (R01135, EC 6.3.4.4). Catalysed by adenylosuccinate synthase: AVL56_02390.
(2) N6-(1,2-Dicarboxyethyl)-AMP <=> AMP. N6-(1,2-Dicarboxyethyl)-AMP <=> Fumarate + AMP (R01083, EC 4.3.2.2). Catalysed by adenylosuccinate lyase: AVL56_06600.
(3) AMP <=> ADP. ATP + AMP <=> 2 ADP (R00127, EC 2.7.4.3). Catalysed by adenylate kinase: AVL56_13015.
(4) ADP <=> ATP. ATP + NDP <=> ADP + Nucleoside triphosphate (R00331, EC 2.7.4.6). Catalysed by nucleoside-diphosphate kinase: AVL56_13690.

Reaction sequence 34:
(1) D-Ribulose 5-phosphate <=> D-Arabinose 5-phosphate. D-Arabinose 5-phosphate <=> D-Ribulose 5-phosphate (R01530, EC 5.3.1.13). Catalysed by arabinose-5-phosphate isomerase: AVL56_03880.
(2) D-Arabinose 5-phosphate <=> 3-Deoxy-D-manno-octulosonate 8-phosphate. 3-Deoxy-D-manno-octulosonate 8-phosphate + Orthophosphate <=> Phosphoenolpyruvate + D-Arabinose 5-phosphate + H2O (R03254, EC 2.5.1.55). Catalysed by 2-dehydro-3-deoxyphosphooctonate aldolase (KDO 8-P synthase): AVL56_07830.
(3) 3-Deoxy-D-manno-octulosonate 8-phosphate <=> 3-Deoxy-D-manno-octulosonate. 3-Deoxy-D-manno-octulosonate 8-phosphate + H2O <=> 3-Deoxy-D-manno-octulosonate + Orthophosphate (R03350, EC 3.1.3.45). Catalysed by 3-deoxy-D-manno-octulosonate 8-phosphate phosphatase (KDO 8-P phosphatase): AVL56_03875.
(4) 3-Deoxy-D-manno-octulosonate <=> CMP-3-deoxy-D-manno-octulosonate. CTP + 3-Deoxy-D-manno-octulosonate <=> Diphosphate + CMP-3-deoxy-D-manno-octulosonate (R03351, EC 2.7.7.38). Catalysed by 3-deoxy-manno-octulosonate cytidylyltransferase (CMP-KDO synthetase): AVL56_10840, AVL56_17325.

Reaction sequence 35:
(1) Sulfate <=> Adenylyl sulfate. ATP + Sulfate <=> Diphosphate + Adenylyl sulfate (R00529, EC 2.7.7.4). Catalysed by sulfate adenylyltransferase subunit 1: AVL56_09275; sulfate adenylyltransferase subunit 2: AVL56_09260.
(2) Adenylyl sulfate <=> 3'-Phosphoadenylyl sulfate. ATP + Adenylyl sulfate <=> ADP + 3'-Phosphoadenylyl sulfate (R00509, EC 2.7.1.25). Catalysed by adenylylsulfate kinase: AVL56_09265.
(3) 3'-Phosphoadenylyl sulfate <=> Sulfite. Thioredoxin + 3'-Phosphoadenylyl sulfate <=> Thioredoxin disulfide + Sulfite + Adenosine 3',5'-bisphosphate (R02021, EC 1.8.4.8). Catalysed by phosphoadenosine phosphosulfate reductase: AVL56_16620.
(4) Sulfite <=> Hydrogen sulfide. Hydrogen sulfide + 3 NADP+ + 3 H2O <=> Sulfite + 3 NADPH + 3 H+ (R00858, EC 1.8.1.2). Catalysed by sulfite reductase (NADPH) flavoprotein alpha-component: AVL56_16630, AVL56_17930; sulfite reductase (NADPH) hemoprotein beta-component: AVL56_16625.

Reaction sequence 36:
(1) Glycine + Lipoylprotein <=> [Protein]-S8-aminomethyldihydrolipoyllysine + CO2 (R03425, EC 1.4.4.2). Catalysed by glycine cleavage system P protein (glycine dehydrogenase): AVL56_14985.
(2) [Protein]-S8-aminomethyldihydrolipoyllysine + Tetrahydrofolate <=> Dihydrolipoylprotein + 5,10-Methylenetetrahydrofolate + Ammonia (R04125, EC 2.1.2.10). Catalysed by glycine cleavage system T protein (aminomethyltransferase): gcvT (AVL56_14995).
(3) Dihydrolipoylprotein <=> Lipoylprotein. Dihydrolipoylprotein + NAD+ <=> Lipoylprotein + NADH + H+ (R03815, EC 1.8.1.4). Catalysed by dihydrolipoyl dehydrogenase: AVL56_15165.
(4) From the substrate of step 2: Glycine + Tetrahydrofolate <=> Ammonia + 5,10-Methylenetetrahydrofolate. Glycine + Tetrahydrofolate + NAD+ <=> 5,10-Methylenetetrahydrofolate + Ammonia + CO2 + NADH + H+ (R01221, EC 1.4.1.27). Catalysed by glycine cleavage system P protein (glycine dehydrogenase): AVL56_14985; dihydrolipoyl dehydrogenase: AVL56_15165; glycine cleavage system T protein (aminomethyltransferase): gcvT; glycine cleavage system H protein: AVL56_14990.

Reaction sequence 37:
(1) D-Galactose <=> alpha-D-Galactose (R10619, EC 5.1.3.3). Catalysed by aldose 1-epimerase: AVL56_01185.
(2) alpha-D-Galactose <=> alpha-D-Galactose 1-phosphate. ATP + alpha-D-Galactose <=> ADP + alpha-D-Galactose 1-phosphate (R01092, EC 2.7.1.6). Catalysed by galactokinase: AVL56_01195.
(3) alpha-D-Galactose 1-phosphate + UDP-glucose <=> UDP-alpha-D-galactose + D-Glucose 1-phosphate. UDP-glucose + alpha-D-Galactose 1-phosphate <=> D-Glucose 1-phosphate + UDP-alpha-D-galactose (R00955, EC 2.7.7.12). Catalysed by UDPglucose--hexose-1-phosphate uridylyltransferase: AVL56_01190.
(4) UDP-alpha-D-galactose <=> UDP-glucose. UDP-glucose <=> UDP-alpha-D-galactose (R00291, EC 5.1.3.2). Catalysed by UDP-glucose 4-epimerase: AVL56_04655.

Reaction sequence 38:
(1) 3-Methyl-2-oxobutanoic acid + Acetyl-CoA <=> alpha-Isopropylmalate. alpha-Isopropylmalate + CoA <=> Acetyl-CoA + 3-Methyl-2-oxobutanoic acid + H2O (R01213, EC 2.3.3.13). Catalysed by 2-isopropylmalate synthase: AVL56_04535.
(2) alpha-Isopropylmalate => (2R,3S)-3-Isopropylmalate. alpha-Isopropylmalate <=> 2-Isopropylmaleate + H2O (R03968, EC 4.2.1.33). Catalysed by 3-isopropylmalate/(R)-2-methylmalate dehydratase large subunit: AVL56_04525, AVL56_14635; 3-isopropylmalate/(R)-2-methylmalate dehydratase small subunit: leuD (AVL56_04520), leuD (AVL56_14630). Then: (2R,3S)-3-Isopropylmalate <=> 2-Isopropylmaleate + H2O (R04001, EC 4.2.1.33). Catalysed by 3-isopropylmalate/(R)-2-methylmalate dehydratase large subunit: AVL56_04525, AVL56_14635; 3-isopropylmalate/(R)-2-methylmalate dehydratase small subunit: leuD.
(3) (2R,3S)-3-Isopropylmalate <=> 4-Methyl-2-oxopentanoate. (2R,3S)-3-Isopropylmalate + NAD+ <=> (2S)-2-Isopropyl-3-oxosuccinate + NADH + H+ (R04426, EC 1.1.1.85). Catalysed by 3-isopropylmalate dehydrogenase: AVL56_04530. Then: 4-Methyl-2-oxopentanoate + CO2 <=> (2S)-2-Isopropyl-3-oxosuccinate (R01652). Non-enzymatic.

Reaction sequence 39 (genes listed for only part of it):
(1) Acetyl-CoA <=> Malonyl-CoA. ATP + Acetyl-CoA + HCO3- <=> ADP + Orthophosphate + Malonyl-CoA (R00742, EC 6.4.1.2). Catalysed by acetyl-CoA carboxylase, biotin carboxylase subunit: AVL56_18995; acetyl-CoA carboxylase carboxyl transferase subunit alpha: AVL56_04915; acetyl-CoA carboxylase carboxyl transferase subunit beta: AVL56_12570; acetyl-CoA carboxylase biotin carboxyl carrier protein: AVL56_18990.
(2) Malonyl-CoA <=> Malonyl-[acyl-carrier protein]. Malonyl-CoA + Acyl-carrier protein <=> CoA + Malonyl-[acyl-carrier protein] (R01626, EC 2.3.1.39). Catalysed by [acyl-carrier-protein] S-malonyltransferase: AVL56_06885.
(3) From the substrate of step 1: Acetyl-CoA <=> Acetyl-[acyl-carrier protein]. Reaction R01624. No gene is listed for this step.
(4) Acetyl-[acyl-carrier protein] + Malonyl-[acyl-carrier protein] <=> Acetoacetyl-[acp]. Reaction R04355 (AVL56_12605, AVL56_06870), as in step 1 of reaction sequence 1.
* Alternative to steps 3-4: Acetyl-CoA + Malonyl-[acyl-carrier protein] <=> Acetoacetyl-[acp]. Acetyl-CoA + Malonyl-[acyl-carrier protein] <=> Acetoacetyl-[acp] + CoA + CO2 (R10707, EC 2.3.1.180). Catalysed by 3-oxoacyl-[acyl-carrier-protein] synthase III: AVL56_06890.

Reaction sequence 40:
(1) D-Glucose 1-phosphate <=> dTDP-glucose. dTTP + D-Glucose 1-phosphate <=> Diphosphate + dTDP-glucose (R02328, EC 2.7.7.24). Catalysed by glucose-1-phosphate thymidylyltransferase: AVL56_17255.
(2) dTDP-glucose <=> dTDP-4-oxo-6-deoxy-D-glucose. dTDP-glucose <=> dTDP-4-oxo-6-deoxy-D-glucose + H2O (R06513, EC 4.2.1.46). Catalysed by dTDP-glucose 4,6-dehydratase: AVL56_17240.
(3) dTDP-4-oxo-6-deoxy-D-glucose <=> dTDP-4-dehydro-beta-L-rhamnose (R06514, EC 5.1.3.13). Catalysed by dTDP-4-dehydrorhamnose 3,5-epimerase: AVL56_17250.
(4) dTDP-4-dehydro-beta-L-rhamnose <=> dTDP-L-rhamnose. dTDP-L-rhamnose + NADP+ <=> dTDP-4-dehydro-beta-L-rhamnose + NADPH + H+ (R02777, EC 1.1.1.133). Catalysed by dTDP-4-dehydrorhamnose reductase: AVL56_17245.

Reaction sequence 41 (genes listed for only part of it):
(1) D-Glucose 1-phosphate <=> UDP-glucose. UTP + D-Glucose 1-phosphate <=> Diphosphate + UDP-glucose (R00289, EC 2.7.7.9). Catalysed by UTP--glucose-1-phosphate uridylyltransferase: AVL56_04710.
(2) UDP-glucose <=> Amylose. Reaction R00292. No gene is listed for this step.
(3) From the substrate of step 1: D-Glucose 1-phosphate <=> ADP-glucose. ATP + D-Glucose 1-phosphate <=> Diphosphate + ADP-glucose (R00948, EC 2.7.7.27). Catalysed by glucose-1-phosphate adenylyltransferase: glgC (AVL56_07210), AVL56_14290.
(4) ADP-glucose <=> Amylose. ADP-glucose + Amylose <=> ADP + Amylose (R02421, EC 2.4.1.21). Catalysed by starch synthase: AVL56_01455.
(5) Amylose <=> Starch (R02110, EC 2.4.1.18). Catalysed by 1,4-alpha-glucan branching enzyme: AVL56_11950.

Reaction sequence 42:
(1) Octanoyl-[acp] <=> [Lipoyl-carrier protein E2]-N6-octanoyl-L-lysine. Octanoyl-[acp] + Lipoyl-carrier protein E2 <=> [Lipoyl-carrier protein E2]-N6-octanoyl-L-lysine + Acyl-carrier protein (R12427, EC 2.3.1.181). Catalysed by lipoyl(octanoyl) transferase: AVL56_06485.
(2) [Lipoyl-carrier protein E2]-N6-octanoyl-L-lysine <=> Enzyme N6-(dihydrolipoyl)lysine. [Lipoyl-carrier protein E2]-N6-octanoyl-L-lysine + [Fe-S] cluster scaffold protein carrying a [4Fe-4S]2+ cluster + 2 S-Adenosyl-L-methionine + 2 Reduced [2Fe-2S] ferredoxin + 8 H+ <=> Enzyme N6-(dihydrolipoyl)lysine + [Fe-S] cluster scaffold protein + 2 Hydrogen sulfide + 4 Fe2+ + 2 L-Methionine + 2 5'-Deoxyadenosine + 2 Oxidized [2Fe-2S] ferredoxin (R12423, EC 2.8.1.8). Catalysed by lipoyl synthase: AVL56_06490.
(3) From the substrate of step 1: Octanoyl-[acp] <=> [Glycine cleavage system H]-N6-octanoyl-L-lysine. Octanoyl-[acp] + Glycine cleavage system H <=> [Glycine cleavage system H]-N6-octanoyl-L-lysine + Acyl-carrier protein (R12428, EC 2.3.1.181). Catalysed by lipoyl(octanoyl) transferase: AVL56_06485.
(4) [Glycine cleavage system H]-N6-octanoyl-L-lysine <=> Dihydrolipoylprotein. [Glycine cleavage system H]-N6-octanoyl-L-lysine + [Fe-S] cluster scaffold protein carrying a [4Fe-4S]2+ cluster + 2 S-Adenosyl-L-methionine + 2 Reduced [2Fe-2S] ferredoxin + 8 H+ <=> Dihydrolipoylprotein + [Fe-S] cluster scaffold protein + 2 Hydrogen sulfide + 4 Fe2+ + 2 L-Methionine + 2 5'-Deoxyadenosine + 2 Oxidized [2Fe-2S] ferredoxin (R12424, EC 2.8.1.8). Catalysed by lipoyl synthase: AVL56_06490.

Reaction sequence 43:
(1) GMP <=> Guanosine. GMP + H2O <=> Guanosine + Orthophosphate (R01227, EC 3.1.3.5, 3.1.3.-). Catalysed by 5'/3'-nucleotidase: AVL56_02785; GMP/IMP 5'-nucleotidase: AVL56_19220.
(2) Guanosine <=> Guanine. Guanosine + Orthophosphate <=> Guanine + alpha-D-Ribose 1-phosphate (R02147, EC 2.4.2.1). Catalysed by purine-nucleoside/S-methyl-5'-thioadenosine phosphorylase / adenosine deaminase: AVL56_13145; purine/pyrimidine-nucleoside phosphorylase: AVL56_06630.
(3) Guanine <=> Xanthine. Guanine + H2O <=> Xanthine + Ammonia (R01676, EC 3.5.4.3). Catalysed by guanine deaminase: AVL56_07645.
(4) Xanthine <=> Urate. Reaction R02103 (AVL56_12505, AVL56_12510, AVL56_07620, AVL56_07625, AVL56_12515), as in step 7 of reaction sequence 25.

Reaction sequence 44:
(1) 3-Phospho-D-glycerate <=> 3-Phosphonooxypyruvate. 3-Phospho-D-glycerate + NAD+ <=> 3-Phosphonooxypyruvate + NADH + H+ (R01513, EC 1.1.1.95). Catalysed by D-3-phosphoglycerate dehydrogenase / 2-oxoglutarate reductase: AVL56_15105.
(2) 3-Phosphonooxypyruvate <=> O-Phospho-L-serine. O-Phospho-L-serine + 2-Oxoglutarate <=> 3-Phosphonooxypyruvate + L-Glutamate (R04173, EC 2.6.1.52). Catalysed by phosphoserine aminotransferase: AVL56_05645.
(3) O-Phospho-L-serine <=> L-Serine. O-Phospho-L-serine + H2O <=> L-Serine + Orthophosphate (R00582, EC 3.1.3.3). Catalysed by phosphoserine phosphatase: AVL56_13295.

Reaction sequence 45:
(1) L-Glutamate <=> L-Glutamyl 5-phosphate. ATP + L-Glutamate <=> ADP + L-Glutamyl 5-phosphate (R00239, EC 2.7.2.11). Catalysed by glutamate 5-kinase: AVL56_06340, AVL56_19625.
(2) L-Glutamyl 5-phosphate <=> L-Glutamate 5-semialdehyde. L-Glutamate 5-semialdehyde + Orthophosphate + NADP+ <=> L-Glutamyl 5-phosphate + NADPH + H+ (R03313, EC 1.2.1.41). Catalysed by glutamate-5-semialdehyde dehydrogenase: AVL56_06335.
(3) L-Glutamate 5-semialdehyde <=> (S)-1-Pyrroline-5-carboxylate. L-Glutamate 5-semialdehyde <=> (S)-1-Pyrroline-5-carboxylate + H2O (R03314). Non-enzymatic.
(4) (S)-1-Pyrroline-5-carboxylate <=> L-Proline. L-Proline + NADP+ <=> (S)-1-Pyrroline-5-carboxylate + NADPH + H+ (R01251, EC 1.5.1.2). Catalysed by pyrroline-5-carboxylate reductase: AVL56_15455.

Reaction sequence 46:
(1) Choline <=> Betaine aldehyde. Choline + Acceptor <=> Betaine aldehyde + Reduced acceptor (R01025, EC 1.1.99.1). Catalysed by choline dehydrogenase: AVL56_11065.
(2) Betaine aldehyde <=> Betaine. Betaine aldehyde + NAD+ + H2O <=> Betaine + NADH + 2 H+ (R02565, EC 1.2.1.8). Catalysed by betaine-aldehyde dehydrogenase: AVL56_11070. Alternatively: Betaine aldehyde + NADP+ + H2O <=> Betaine + NADPH + 2 H+ (R02566, EC 1.2.1.8). Catalysed by betaine-aldehyde dehydrogenase: AVL56_11070.

Reaction sequence 47:
(1) Phosphatidate <=> CDP-diacylglycerol. CTP + Phosphatidate <=> Diphosphate + CDP-diacylglycerol (R01799, EC 2.7.7.41). Catalysed by phosphatidate cytidylyltransferase: AVL56_04865.
(2) CDP-diacylglycerol <=> Phosphatidylserine. CDP-diacylglycerol + L-Serine <=> CMP + Phosphatidylserine (R01800, EC 2.7.8.8). Catalysed by CDP-diacylglycerol---serine O-phosphatidyltransferase: AVL56_13120.
(3) Phosphatidylserine <=> Phosphatidylethanolamine. Phosphatidylserine <=> Phosphatidylethanolamine + CO2 (R02055, EC 4.1.1.65). Catalysed by phosphatidylserine decarboxylase: AVL56_02210.

Reaction sequence 48:
(1) L-Serine <=> O-Acetyl-L-serine. L-Serine + Acetyl-CoA <=> O-Acetyl-L-serine + CoA (R00586, EC 2.3.1.30). Catalysed by serine O-acetyltransferase: cysE (AVL56_01065), AVL56_13740, AVL56_13920.
(2) O-Acetyl-L-serine + Hydrogen sulfide <=> L-Cysteine. O-Acetyl-L-serine + Hydrogen sulfide <=> L-Cysteine + Acetate (R00897, EC 2.5.1.47). Catalysed by cysteine synthase: AVL56_06000, AVL56_17540.

Reaction sequence 49:
(1) L-Glutamate <=> gamma-L-Glutamyl-L-cysteine. ATP + L-Glutamate + L-Cysteine <=> ADP + Orthophosphate + gamma-L-Glutamyl-L-cysteine (R00894, EC 6.3.2.2). Catalysed by glutamate---cysteine ligase: AVL56_09585.
(2) gamma-L-Glutamyl-L-cysteine <=> Glutathione. ATP + gamma-L-Glutamyl-L-cysteine + Glycine <=> ADP + Orthophosphate + Glutathione (R00497, EC 6.3.2.3). Catalysed by glutathione synthase: AVL56_15420.

Reaction sequence 50:
(1) Acetyl-CoA <=> Acetyl phosphate. Acetyl-CoA + Orthophosphate <=> CoA + Acetyl phosphate (R00230, EC 2.3.1.8). Catalysed by phosphate acetyltransferase: AVL56_07985.
(2) Acetyl phosphate <=> Acetate. ATP + Acetate <=> ADP + Acetyl phosphate (R00315, EC 2.7.2.1). Catalysed by acetate kinase: AVL56_07990.

Reaction sequence 51:
(1) Starch <=> D-Glucose 1-phosphate. Starch + Orthophosphate <=> Amylose + D-Glucose 1-phosphate (R02111, EC 2.4.1.1). Catalysed by glycogen phosphorylase: AVL56_07755; 4-alpha-glucanotransferase: AVL56_11955; pullulanase: AVL56_10720.
(2) D-Glucose 1-phosphate <=> D-Glucose 6-phosphate (R08639, EC 5.4.2.2). Catalysed by phosphoglucomutase: AVL56_07760.

Reaction sequence 52:
(1) L-Proline <=> (S)-1-Pyrroline-5-carboxylate. L-Proline + Quinone <=> (S)-1-Pyrroline-5-carboxylate + Hydroquinone (R01253, EC 1.5.5.2). Catalysed by RHH-type transcriptional regulator, proline utilization regulon repressor / proline dehydrogenase / delta 1-pyrroline-5-carboxylate dehydrogenase: putA (AVL56_02820).
(2) (S)-1-Pyrroline-5-carboxylate <=> L-Glutamate 5-semialdehyde. L-Glutamate 5-semialdehyde <=> (S)-1-Pyrroline-5-carboxylate + H2O (R03314). Non-enzymatic.
(3) L-Glutamate 5-semialdehyde <=> L-Glutamate. L-Glutamate 5-semialdehyde + NADP+ + H2O <=> L-Glutamate + NADPH + H+ (R13148, EC 1.2.1.88). Catalysed by RHH-type transcriptional regulator, proline utilization regulon repressor / proline dehydrogenase / delta 1-pyrroline-5-carboxylate dehydrogenase: putA.

Reaction sequence 53:
(1) UDP-glucose <=> UDP-glucuronate. UDP-glucose + H2O + 2 NAD+ <=> UDP-glucuronate + 2 NADH + 2 H+ (R00286, EC 1.1.1.22). Catalysed by UDPglucose 6-dehydrogenase: AVL56_17235.
(2) UDP-glucuronate <=> UDP-D-galacturonate (R01385, EC 5.1.3.6). Catalysed by UDP-glucuronate 4-epimerase: AVL56_13890.

Reaction sequence 54 (genes listed for only part of it):
(1) CO2 + D-Ribulose 1,5-bisphosphate <=> 3-Phospho-D-glycerate. Reaction R00024. No gene is listed for this step.
(2) 3-Phospho-D-glycerate <=> 3-Phospho-D-glyceroyl phosphate. Reaction R01512 (AVL56_04040), as in step 7 of reaction sequence 10.
(3) 3-Phospho-D-glyceroyl phosphate <=> D-Glyceraldehyde 3-phosphate. Reaction R01061 (AVL56_11925, AVL56_11960), as in step 6 of reaction sequence 10.
(4) D-Glyceraldehyde 3-phosphate <=> Glycerone phosphate. Reaction R01015 (AVL56_06390), as in step 5 of reaction sequence 10.
(5) D-Glyceraldehyde 3-phosphate + Glycerone phosphate <=> D-Fructose 1,6-bisphosphate. Reaction R01068 (AVL56_04045), as in step 4 of reaction sequence 10.
(6) D-Fructose 1,6-bisphosphate <=> D-Fructose 6-phosphate. Reaction R00762 (AVL56_01130), as in step 8 of reaction sequence 16.
(7) D-Fructose 6-phosphate + D-Glyceraldehyde 3-phosphate <=> D-Erythrose 4-phosphate + D-Xylulose 5-phosphate. Reaction R01067 (AVL56_04030), as in step 8 of reaction sequence 5.

The pathway described above: Metabolic pathways - Alteromonas stellipolaris R10SW13
KEGG pathway aaw01100
